Reactions with no subsystem in Xylella fastidiosa (strain GB514)
Subsystem of Path2Models BMID000000142089, a genome-scale metabolic model of Xylella fastidiosa (strain GB514). It holds 16 reactions and 26 genes.

1. succinate:acceptor oxidoreductase (MNXR56677_i), EC 1.3.99.1
   AH2 + fumarate(2-) ⇌ succinate(2-) + an oxidized electron acceptor  (intracellular)
   Genes: XFLM_07125 or XFLM_07130 or XFLM_07135 or XFLM_07140

2. O3-acetyl-L-serine:thiosulfate 2-amino-2-carboxyethyltransferase (reducing, L-cysteine-forming) (MNXR15807_i), EC 2.5.1.47, 2.5.1.49, 4.2.99.8
   H(+) + thioredoxin + trioxidosulfanidosulfate(1-) + O-acetyl-L-serine zwitterion ⇌ thioredoxin disulfide + acetate + L-cysteine zwitterion + HSO(3)(-)  (intracellular)
   Genes: XFLM_03660 or XFLM_05760

3. citrate oxaloacetate-lyase (forming acetate from the pro-S carboxymethyl group of citrate) (MNXR1171_i), EC 4.1.3.6
   citrate ⇌ acetate + oxaloacetate  (intracellular)
   Genes: XFLM_09345

4. 2-Acetolactate pyruvate-lyase (carboxylating) (MNXR56370_i), EC 2.2.1.6
   pyruvate + 2-Hydroxyethyl-ThPP ⇌ H(+) + 2-acetyllactate + Thiamine diphosphate  (intracellular)
   Genes: XFLM_10970 or XFLM_10975

5. citrate hydroxymutase (MNXR30608_i), EC 4.2.1.3
   isocitrate(3-) ⇌ citrate  (intracellular)
   Genes: XFLM_06495 or XFLM_06510 or XFLM_08000 or XFLM_08005

6. 2-oxoglutarate:[dihydrolipoyllysine-residue succinyltransferase]-lipoyllysine 2-oxidoreductase (decarboxylating, acceptor-succinylating) (MNXR48458_i), EC 1.2.4.2
   2 H(+) + 2-oxoglutarate + Enzyme N6-(lipoyl)lysine ⇌ CO(2) + [Dihydrolipoyllysine-residue succinyltransferase] S-succinyldihydrolipoyllysine  (intracellular)
   Genes: XFLM_09415 or XFLM_09420

7. pyruvate:NAD+ 2-oxidoreductase (CoA-acetylating) (MNXR4132_i), EC 1.2.1.-, 1.2.1.51, 1.2.4.1, 1.8.1.4, 2.3.1.12
   CoA + pyruvate + NAD(+) ⇌ NADH(2-) + CO(2) + acetyl-CoA(4-)  (intracellular)
   Genes: XFLM_01725 or XFLM_03465

8. Acetyl-CoA:carbon-dioxide ligase (ADP-forming) (MNXR48676_i), EC 6.4.1.2
   acetyl-CoA(4-) + Carboxybiotin-carboxyl-carrier protein ⇌ malonyl-CoA(5-) + Holo-[carboxylase]  (intracellular)
   Genes: XFLM_05420 or XFLM_05425 or XFLM_06115 or XFLM_09015

9. biotin-carboxyl-carrier-protein:carbon-dioxide ligase (ADP-forming) (MNXR48675_i), EC 6.3.4.14
   ATP + bicarbonate + Holo-[carboxylase] ⇌ Carboxybiotin-carboxyl-carrier protein + ADP + phosphate  (intracellular)
   Genes: XFLM_05425 or XFLM_05420 or XFLM_06115 or XFLM_09015

10. 2-Oxoglutarate dehydrogenase complex (MNXR595_i), EC 1.2.1.52, 1.2.4.2, 1.8.1.4, 2.3.1.61
   CoA + 2-oxoglutarate + NAD(+) ⇌ NADH(2-) + CO(2) + succinyl-CoA(5-)  (intracellular)
   Genes: XFLM_09415 or XFLM_09420

11. RXN-13158.c (MNXR5662_i), EC 1.1.1.85
   NAD(+) + (2R,3S)-3-isopropylmalate(2-) ⇌ NADH(2-) + CO(2) + 4-methyl-2-oxopentanoate  (intracellular)
   Genes: XFLM_01130

12. L-Histidinol:NAD+ oxidoreductase (MNXR2968_i), EC 1.1.1.23
   3 H(+) + 2 NADH(2-) + L-histidine zwitterion ⇌ L-histidinol(1+) + H2O + 2 NAD(+)  (intracellular)
   Genes: XFLM_00395

13. 3-isopropylmalate dehydratase (MNXR6217_i), EC 4.2.1.33
   (2S)-2-isopropylmalate(2-) ⇌ (2R,3S)-3-isopropylmalate(2-)  (intracellular)
   Genes: XFLM_01140 or XFLM_01135

14. BIOMASS_REACTION
   glycine + L-tyrosine zwitterion + L-aspartate(1-) + L-lysinium(1+) + L-threonine zwitterion + L-isoleucine zwitterion + L-leucine zwitterion + L-valine zwitterion + L-argininium(1+) + L-asparagine zwitterion + glutamate(1-) + L-glutamine zwitterion + L-proline + L-histidine zwitterion + L-alanine zwitterion + L-serine + L-cysteine zwitterion + L-methionine zwitterion + L-phenylalanine + L-tryptophan zwitterion + AMP + GMP(3-) + CMP + UMP(2-) + dAMP + dGMP(2-) + dCMP(2-) + dTMP + glycogen + ATP → ADP + phosphate + biomass  (biomass)

15. R07465 (MNXR17319_i)
   2-iminoacetate + C15815 + L-tyrosine zwitterion ⇌ 4-methyl-5-(2-phosphonatooxyethyl)thiazole(2-)  (intracellular)
   Genes: XFLM_03860

16. R07464 (MNXR17318_i)
   4-methyl-5-(2-phosphonatooxyethyl)thiazole(2-) ⇌ C15815 + 1-deoxy-D-xylulose 5-phosphate(2-) + L-tyrosine zwitterion  (intracellular)
   Genes: XFLM_03860